One subsystem of iMM904SL (BioSystemsUM/MEWpy), a genome-scale metabolic model of Saccharomyces cerevisiae S288C: 27 reactions and 27 genes.
The model file names no subsystems; reactions are grouped by the subsystem or pathway that their identifiers have in BiGG, VMH, KEGG or MetaCyc, so a group may be only a fragment of its pathway.

reaction | equation | compartment | EC | gene rule | PMID
Chorismate synthase | 5 O 1 Carboxyvinyl 3 phosphoshikimate → chorismate + Phosphate | cytoplasm | 4.2.3.5 | ARO2 | -
Anthranilate synthase | chorismate + L Glutamine → L Glutamate + H + Pyruvate + Anthranilate | cytoplasm | 4.1.3.27 | TRP2 and TRP3 | -
Anthranilate phosphoribosyltransferase | 5 Phospho alpha D ribose 1 diphosphate + Anthranilate → N 5 Phospho D ribosyl anthranilate + Diphosphate | cytoplasm | 2.4.2.18 | TRP4 | -
Phosphoribosylanthranilate isomerase (irreversible) | N 5 Phospho D ribosyl anthranilate → 1 2 Carboxyphenylamino 1 deoxy D ribulose 5 phosphate | cytoplasm | 5.3.1.24 | TRP1 | -
Indole-3-glycerol-phosphate synthase | 1 2 Carboxyphenylamino 1 deoxy D ribulose 5 phosphate + H → H2O + C 3 Indolyl glycerol 3 phosphate + CO2 | cytoplasm | 4.1.1.48 | TRP3 | -
Tryptophan synthase (indoleglycerol phosphate) | L Serine + C 3 Indolyl glycerol 3 phosphate → L Tryptophan + H2O + Glyceraldehyde 3 phosphate | cytoplasm | 4.2.1.20 | TRP5 | -
Tyrosine transaminase  irreversible | L Glutamate + 3 4 Hydroxyphenyl pyruvate → 2 Oxoglutarate + L Tyrosine | cytoplasm | 2.6.1.5 | (ARO8 or ARO9) or AAT2 | -
Phenylalanine transaminase | L Phenylalanine + 2 Oxoglutarate ⇌ Phenylpyruvate + L Glutamate | cytoplasm | 2.6.1.58 | ARO9 or ARO8 | -
L tyrosine N formyltransferase | 10 Formyltetrahydrofolate + L Tyrosine → 5 6 7 8 Tetrahydrofolate + H + N Formyl L tyrosine | cytoplasm | 2.1.2.3 | DIT1 | -
N formyltyrosine oxidase | Nicotinamide adenine dinucleotide phosphate reduced + H + 2 N Formyl L tyrosine → NADP+ + N N bisformyl dityrosine | cytoplasm | - | DIT2 and NCP1 | -
Chorismate mutase | chorismate → Prephenate | cytoplasm | 5.4.99.5 | ARO7 | -
Prephenate dehydratase | Prephenate + H → Phenylpyruvate + H2O + CO2 | cytoplasm | 4.2.1.51 | PHA2 | -
Prephenate dehydrogenase  NADP | Prephenate + NADP+ → Nicotinamide adenine dinucleotide phosphate reduced + 3 4 Hydroxyphenyl pyruvate + CO2 | cytoplasm | 1.3.1.13 | TYR1 | -
Prephenate dehydrogenase | Prephenate + NAD+ → Nicotinamide adenine dinucleotide reduced + 3 4 Hydroxyphenyl pyruvate + CO2 | cytoplasm | 1.3.1.12 | - | -
Indole 3 pyruvate decarboxylase | H + Indolepyruvate ⇌ CO2 + Indole 3 acetaldehyde | cytoplasm | 4.1.1.74 | ((PDC5 or PDC1) or PDC6) or ARO10 | -
Aldehyde dehydrogenase  indole 3 acetaldehyde  NADP | H2O + NADP+ + Indole 3 acetaldehyde → Indole 3 acetate + Nicotinamide adenine dinucleotide phosphate reduced + 2 H | cytoplasm | 1.2.1.5 | ALD6 | -
Amidase | Indole 3 acetamide + H2O → Ammonium + Indole 3 acetate | cytoplasm | 3.5.1.4 | AMD2 | -
Amidase | 2 Phenylacetamide + H2O → Ammonium + Phenylacetic acid | cytoplasm | 3.5.1.4 | AMD2 | -
Catalase A  peroxisomal | 2 Hydrogen peroxide → O2 + 2 H2O | peroxisome | 1.11.1.6 | CTA1 | -
Diamine transaminase | Spermine + Acetyl CoA → N1 Acetylspermine + H + CoA | cytoplasm | 2.6.1.29 | - | -
2 deoxy D arabino heptulosonate 7 phosphate synthetase  mitochondrial | Phosphoenolpyruvate + H2O + D Erythrose 4 phosphate → Phosphate + 2 Dehydro 3 deoxy D arabino heptonate 7 phosphate | mitochondrion | 4.1.2.15 | ARO3 | -
Aldehyde dehydrogenase  indole 3 acetaldehyde  NADP   mitochondrial | Indole 3 acetaldehyde + H2O + NADP+ → 2 H + Indole 3 acetate + Nicotinamide adenine dinucleotide phosphate reduced | mitochondrion | 1.2.1.5 | ALD4 or ALD5 | -
Shikimate kinase | ATP + Shikimate → ADP + Shikimate 5 phosphate + H | cytoplasm | 2.7.1.71 | ARO1 | -
3-deoxy-D-arabino-heptulosonate 7-phosphate synthetase | Phosphoenolpyruvate + H2O + D Erythrose 4 phosphate → Phosphate + 2 Dehydro 3 deoxy D arabino heptonate 7 phosphate | cytoplasm | 4.1.2.15 | ARO4 or ARO3 | -
3-dehydroquinate synthase | 2 Dehydro 3 deoxy D arabino heptonate 7 phosphate → 3 Dehydroquinate + Phosphate | cytoplasm | 4.2.3.4 | ARO1 | -
3-dehydroquinate dehydratase, irreversible | 3 Dehydroquinate → 3 Dehydroshikimate + H2O | cytoplasm | 4.2.1.10 | ARO1 | -
Tyrosine transaminase  irreversible  peroxisomal | L Glutamate + 3 4 Hydroxyphenyl pyruvate → 2 Oxoglutarate + L Tyrosine | peroxisome | 2.6.1.5 | AAT2 | -

Subsystem: Tyrosine, Tryptophan, and Phenylalanine Metabolism